# Metabolic pathways - Moellerella wisconsensis (part 8 of 8)
KEGG pathway mwi01100
Organism: Moellerella wisconsensis (Prokaryotes > Bacteria > Enterobacteria > Moellerella)
Derived from the reference map by orthology, which does not show that the pathway is active here.

Further reactions:
- ITP <=> IDP. ITP + H2O <=> IDP + Orthophosphate (R00719, EC 3.6.1.73). Catalysed by inosine/xanthosine triphosphatase: yjjX (MNY66_13295).
- ITP <=> IMP. ITP + H2O <=> IMP + Diphosphate (R00720, EC 3.6.1.66). Catalysed by XTP/dITP diphosphohydrolase: rdgB; nucleoside triphosphate diphosphatase: mazG.
- ITP <=> IDP. ATP + IDP <=> ADP + ITP (R00722, EC 2.7.4.6). Catalysed by nucleoside-diphosphate kinase: ndk.
- Ethanol <=> Acetaldehyde. Ethanol + NADP+ <=> Acetaldehyde + NADPH + H+ (R00746, EC 1.1.1.2). Catalysed by alcohol dehydrogenase (NADP+): MNY66_06405.
- Ethanol <=> Acetaldehyde. Ethanol + NAD+ <=> Acetaldehyde + NADH + H+ (R00754, EC 1.1.1.1). Catalysed by S-(hydroxymethyl)glutathione dehydrogenase / alcohol dehydrogenase: MNY66_13965, frmA; acetaldehyde dehydrogenase / alcohol dehydrogenase: adhE; alcohol dehydrogenase, propanol-preferring: adhP.
- Mannitol <=> D-Fructose. Mannitol + NAD+ <=> D-Fructose + NADH + H+ (R00868, EC 1.1.1.11). Catalysed by D-arabinitol 4-dehydrogenase: MNY66_06695.
- D-Ribose <=> D-Ribose 5-phosphate. ATP + D-Ribose <=> ADP + D-Ribose 5-phosphate (R01051, EC 2.7.1.15). Catalysed by ribokinase: rbsK (MNY66_00205), rbsK (MNY66_13800).
- ADP-ribose <=> D-Ribose 5-phosphate. ADP-ribose + H2O <=> AMP + D-Ribose 5-phosphate (R01054, EC 3.6.1.13, 3.6.1.-). Catalysed by ADP-ribose diphosphatase: nudF (MNY66_02450); ADP compounds hydrolase: nudE (MNY66_00340).
- Butanal <=> Butanoyl-CoA. Butanal + CoA + NAD+ <=> Butanoyl-CoA + NADH + H+ (R01172, EC 1.2.1.10). Catalysed by acetaldehyde dehydrogenase (acetylating): MNY66_01695; acetaldehyde dehydrogenase / alcohol dehydrogenase: adhE.
- O-Acetyl-L-homoserine <=> L-Homocysteine. O-Acetyl-L-homoserine + Hydrogen sulfide <=> L-Homocysteine + Acetate (R01287, EC 2.5.1.49). Catalysed by O-acetylhomoserine (thiol)-lyase: MNY66_13900.
- Acyl-[acyl-carrier protein] <=> trans-2,3-Dehydroacyl-[acyl-carrier protein]. Acyl-[acyl-carrier protein] + NADP+ <=> trans-2,3-Dehydroacyl-[acyl-carrier protein] + NADPH + H+ (R01404, EC 1.3.1.10). Catalysed by enoyl-[acyl-carrier protein] reductase I: fabI.
- Cob(I)alamin <=> Cobamide coenzyme. ATP + Cob(I)alamin <=> Triphosphate + Cobamide coenzyme (R01492, EC 2.5.1.17). Catalysed by cob(I)alamin adenosyltransferase: cobO.
- Deoxycytidine <=> dCMP. dCMP + H2O <=> Deoxycytidine + Orthophosphate (R01664, EC 3.1.3.5, 3.1.3.89). Catalysed by 5'/3'-nucleotidase: surE; 5'-nucleotidase: MNY66_16305; 5'-deoxynucleotidase: yfbR; 5'-nucleotidase / UDP-sugar diphosphatase: ushA.
- Pyridoxal <=> Pyridoxamine. Pyridoxamine + H2O + Oxygen <=> Pyridoxal + Ammonia + Hydrogen peroxide (R01710, EC 1.4.3.5). Catalysed by pyridoxamine 5'-phosphate oxidase: pdxH.
- Pyridoxal <=> Pyridoxine. Pyridoxine + Oxygen <=> Pyridoxal + Hydrogen peroxide (R01711, EC 1.4.3.5). Catalysed by pyridoxamine 5'-phosphate oxidase: pdxH.
- (R)-S-Lactoylglutathione <=> (R)-Lactate. (R)-S-Lactoylglutathione + H2O <=> Glutathione + (R)-Lactate (R01736, EC 3.1.2.6). Catalysed by hydroxyacylglutathione hydrolase: MNY66_05080, gloB (MNY66_12825).
- 2-Keto-D-gluconic acid <=> D-Gluconic acid. D-Gluconic acid + NADP+ <=> 2-Keto-D-gluconic acid + NADPH + H+ (R01739, EC 1.1.1.215). Catalysed by glyoxylate/hydroxypyruvate/2-ketogluconate reductase: ghrB.
- O-Acetyl-L-homoserine <=> L-Homoserine. Acetyl-CoA + L-Homoserine <=> CoA + O-Acetyl-L-homoserine (R01776, EC 2.3.1.31). Catalysed by homoserine O-succinyltransferase/O-acetyltransferase: metA.
- Glutathionylspermidine <=> Spermidine + Glutathione. ATP + Glutathione + Spermidine <=> ADP + Orthophosphate + Glutathionylspermidine (R01917, EC 6.3.1.8). Catalysed by glutathionylspermidine amidase/synthetase: gss (MNY66_11630).
- Glutathionylspermidine <=> Spermidine + Glutathione. Glutathionylspermidine + H2O <=> Glutathione + Spermidine (R01918, EC 3.5.1.78). Catalysed by glutathionylspermidine amidase/synthetase: gss.
- O-Acetyl-L-homoserine <=> L-Homocysteine. O-Acetyl-L-homoserine + Thiosulfate + Thioredoxin + H+ <=> L-Homocysteine + Sulfite + Thioredoxin disulfide + Acetate (R02026). Catalysed by cystathionine gamma-synthase: metB; O-acetylhomoserine (thiol)-lyase: MNY66_13900.
- Mannitol <=> D-Mannitol 1-phosphate. D-Mannitol 1-phosphate + H2O <=> Mannitol + Orthophosphate (R02167, EC 3.1.3.22). Catalysed by mannitol-1-/sugar-/sorbitol-6-phosphatase: MNY66_09905; mannitol-1-/sugar-/sorbitol-6-/2-deoxyglucose-6-phosphatase: hxpB (MNY66_06770).
- Arachidonate <=> Phosphatidylcholine. Phosphatidylcholine + H2O <=> 1-Acyl-sn-glycero-3-phosphocholine + Arachidonate (R01317, EC 3.1.1.4). Catalysed by phospholipase A1/A2: pldA.
- Nicotinamide-beta-riboside <=> Nicotinamide. Nicotinamide-beta-riboside + Orthophosphate <=> Nicotinamide + alpha-D-Ribose 1-phosphate (R02294, EC 2.4.2.1). Catalysed by purine-nucleoside phosphorylase: deoD.
- Nicotinamide-beta-riboside <=> Nicotinamide D-ribonucleotide. Nicotinamide D-ribonucleotide + H2O <=> Nicotinamide-beta-riboside + Orthophosphate (R02323, EC 3.1.3.5). Catalysed by 5'/3'-nucleotidase: surE; 5'-nucleotidase / UDP-sugar diphosphatase: ushA.
- Nicotinamide D-ribonucleotide <=> NAD+. NAD+ + H2O <=> AMP + Nicotinamide D-ribonucleotide (R00103, EC 3.6.1.22, 3.6.1.9). Catalysed by NAD+ diphosphatase: nudC; nucleoside triphosphate diphosphatase: mazG.
- Nicotinamide D-ribonucleotide <=> NAD+. ATP + Nicotinamide D-ribonucleotide <=> Diphosphate + NAD+ (R00137, EC 2.7.7.1, 2.7.7.18). Catalysed by nicotinate-nucleotide adenylyltransferase: nadD; HTH-type transcriptional regulator, transcriptional repressor of NAD biosynthesis genes: nadR.
- Nicotinamide D-ribonucleotide <=> Nicotinate D-ribonucleotide. Nicotinamide D-ribonucleotide + H2O <=> Nicotinate D-ribonucleotide + Ammonia (R02322, EC 3.5.1.42). Catalysed by nicotinamide-nucleotide amidase: pncC (MNY66_03375).
- Nicotinamide-beta-riboside <=> Nicotinamide D-ribonucleotide. ATP + Nicotinamide-beta-riboside <=> ADP + Nicotinamide D-ribonucleotide (R02324, EC 2.7.1.22). Catalysed by HTH-type transcriptional regulator, transcriptional repressor of NAD biosynthesis genes: nadR.
- Deoxycytidine <=> Deoxyuridine. Deoxycytidine + H2O <=> Deoxyuridine + Ammonia (R02485, EC 3.5.4.5). Catalysed by cytidine deaminase: cdd.
- Deoxyuridine <=> dUMP. ATP + Deoxyuridine <=> ADP + dUMP (R02099, EC 2.7.1.21). Catalysed by thymidine kinase: MNY66_08520.
- Deoxyuridine <=> dUMP. dUMP + H2O <=> Deoxyuridine + Orthophosphate (R02102, EC 3.1.3.5, 3.1.3.89). Catalysed by 5'/3'-nucleotidase: surE; 5'-nucleotidase: MNY66_16305; 5'-deoxynucleotidase: yfbR; 5'-nucleotidase / UDP-sugar diphosphatase: ushA.
- Deoxyuridine <=> Uracil. Deoxyuridine + Orthophosphate <=> Uracil + 2-Deoxy-D-ribose 1-phosphate (R02484, EC 2.4.2.3, 2.4.2.4, 2.4.2.1). Catalysed by uridine phosphorylase: udp; thymidine phosphorylase: deoA; purine-nucleoside phosphorylase: deoD.
- (R)-Lactaldehyde <=> Methylglyoxal. (R)-Lactaldehyde + NAD+ <=> Methylglyoxal + NADH + H+ (R02527, EC 1.1.1.79). Catalysed by glyoxylate/hydroxypyruvate reductase: ghrA.
- (R)-S-Lactoylglutathione <=> Methylglyoxal. (R)-S-Lactoylglutathione <=> Glutathione + Methylglyoxal (R02530, EC 4.4.1.5). Catalysed by lactoylglutathione lyase: gloA (MNY66_07100).
- beta-D-Fructose 6-phosphate <=> alpha-D-Glucose 6-phosphate. alpha-D-Glucose 6-phosphate <=> beta-D-Fructose 6-phosphate (R02740, EC 5.3.1.9). Catalysed by glucose-6-phosphate isomerase: pgi.
- 2-Deoxy-D-ribose 1-phosphate <=> 2-Deoxy-D-ribose 5-phosphate (R02749, EC 5.4.2.7). Catalysed by phosphopentomutase: deoB.
- 2-Deoxy-D-ribose 5-phosphate <=> D-Glyceraldehyde 3-phosphate. 2-Deoxy-D-ribose 5-phosphate <=> D-Glyceraldehyde 3-phosphate + Acetaldehyde (R01066, EC 4.1.2.4). Catalysed by deoxyribose-phosphate aldolase: deoC (MNY66_13355), deoC (MNY66_13805).
- 2-Deoxy-D-ribose 5-phosphate <=> Deoxyribose. 2-Deoxy-D-ribose 5-phosphate + ADP <=> Deoxyribose + ATP (R02750, EC 2.7.1.15, 2.7.1.229). Catalysed by ribokinase: rbsK.
- 3-Oxoacyl-[acyl-carrier protein] <=> (3R)-3-Hydroxyacyl-[acyl-carrier protein]. (3R)-3-Hydroxyacyl-[acyl-carrier protein] + NADP+ <=> 3-Oxoacyl-[acyl-carrier protein] + NADPH + H+ (R02767, EC 1.1.1.100). Catalysed by 3-oxoacyl-[acyl-carrier protein] reductase: fabG, MNY66_15820.
- (3R)-3-Hydroxyacyl-[acyl-carrier protein] <=> trans-2,3-Dehydroacyl-[acyl-carrier protein]. (3R)-3-Hydroxyacyl-[acyl-carrier protein] <=> trans-2,3-Dehydroacyl-[acyl-carrier protein] + H2O (R10208, EC 4.2.1.59). Catalysed by 3-hydroxyacyl-[acyl-carrier protein] dehydratase / trans-2-decenoyl-[acyl-carrier protein] isomerase: fabA; 3-hydroxyacyl-[acyl-carrier-protein] dehydratase: fabZ.
- UDP-N-acetylmuramoyl-L-alanine <=> UDP-N-acetylmuramoyl-L-alanyl-D-glutamate. ATP + UDP-N-acetylmuramoyl-L-alanine + D-Glutamate <=> ADP + Orthophosphate + UDP-N-acetylmuramoyl-L-alanyl-D-glutamate (R02783, EC 6.3.2.9). Catalysed by UDP-N-acetylmuramoylalanine--D-glutamate ligase: murD (MNY66_11250).
- UDP-N-acetylmuramoyl-L-alanyl-gamma-D-glutamyl-L-lysine <=> UDPMurNAc(oyl-L-Ala-D-gamma-Glu-L-Lys-D-Ala-D-Ala). ATP + UDP-N-acetylmuramoyl-L-alanyl-gamma-D-glutamyl-L-lysine + D-Alanyl-D-alanine <=> ADP + Orthophosphate + UDPMurNAc(oyl-L-Ala-D-gamma-Glu-L-Lys-D-Ala-D-Ala) (R04573, EC 6.3.2.10). Catalysed by UDP-N-acetylmuramoyl-tripeptide--D-alanyl-D-alanine ligase: murF.
- UDPMurNAc(oyl-L-Ala-D-gamma-Glu-L-Lys-D-Ala-D-Ala) <=> MurAc(oyl-L-Ala-D-gamma-Glu-L-Lys-D-Ala-D-Ala)-diphospho-undecaprenol. UDPMurNAc(oyl-L-Ala-D-gamma-Glu-L-Lys-D-Ala-D-Ala) + di-trans,poly-cis-Undecaprenyl phosphate <=> UMP + MurAc(oyl-L-Ala-D-gamma-Glu-L-Lys-D-Ala-D-Ala)-diphospho-undecaprenol (R05629, EC 2.7.8.13). Catalysed by phospho-N-acetylmuramoyl-pentapeptide-transferase: mraY.
- MurAc(oyl-L-Ala-D-gamma-Glu-L-Lys-D-Ala-D-Ala)-diphospho-undecaprenol <=> Undecaprenyl-diphospho-N-acetylmuramoyl-(N-acetylglucosamine)-L-alanyl-gamma-D-glutamyl-L-lysyl-D-alanyl-D-alanine. MurAc(oyl-L-Ala-D-gamma-Glu-L-Lys-D-Ala-D-Ala)-diphospho-undecaprenol + UDP-N-acetyl-alpha-D-glucosamine <=> Undecaprenyl-diphospho-N-acetylmuramoyl-(N-acetylglucosamine)-L-alanyl-gamma-D-glutamyl-L-lysyl-D-alanyl-D-alanine + UDP (R05662, EC 2.4.1.227). Catalysed by UDP-N-acetylglucosamine--N-acetylmuramyl-(pentapeptide) pyrophosphoryl-undecaprenol N-acetylglucosamine transferase: murG.
- XTP <=> Xanthosine 5'-phosphate. XTP + H2O <=> Xanthosine 5'-phosphate + Diphosphate (R02720, EC 3.6.1.66). Catalysed by XTP/dITP diphosphohydrolase: rdgB.
- Pantetheine <=> Pantetheine 4'-phosphate. ATP + Pantetheine <=> ADP + Pantetheine 4'-phosphate (R02971, EC 2.7.1.33). Catalysed by type I pantothenate kinase: coaA.
- UDP-N-acetylmuramoyl-L-alanine <=> UDP-N-acetylmuramate. ATP + UDP-N-acetylmuramate + L-Alanine <=> ADP + Orthophosphate + UDP-N-acetylmuramoyl-L-alanine (R03193, EC 6.3.2.8). Catalysed by UDP-N-acetylmuramate--alanine ligase: murC (MNY66_11235).
- O-Acetyl-L-homoserine <=> L-Cystathionine. O-Acetyl-L-homoserine + L-Cysteine <=> L-Cystathionine + Acetate (R03217, EC 2.5.1.48). Catalysed by cystathionine gamma-synthase: metB.
- 3-Hydroxyphenylacetate <=> 3,4-Dihydroxyphenylacetate. 3-Hydroxyphenylacetate + Oxygen + NADH + H+ <=> 3,4-Dihydroxyphenylacetate + NAD+ + H2O (R03299, EC 1.14.14.9). Catalysed by 4-hydroxyphenylacetate 3-monooxygenase: hpaB; flavin reductase (NADH): hpaC.
- 2',3'-Cyclic AMP <=> 3'-AMP. 2',3'-Cyclic AMP + H2O <=> 3'-AMP (R03537, EC 3.1.4.16). Catalysed by 2',3'-cyclic-nucleotide 2'-phosphodiesterase / 3'-nucleotidase: MNY66_13115.
- 3'-AMP <=> Adenosine. 3'-AMP + H2O <=> Adenosine + Orthophosphate (R01562, EC 3.1.3.6). Catalysed by 2',3'-cyclic-nucleotide 2'-phosphodiesterase / 3'-nucleotidase: MNY66_13115; 5'/3'-nucleotidase: surE.
- 2',3'-Cyclic UMP <=> 3'-UMP. 2',3'-Cyclic UMP + H2O <=> 3'-UMP (R03538, EC 3.1.4.16). Catalysed by 2',3'-cyclic-nucleotide 2'-phosphodiesterase / 3'-nucleotidase: MNY66_13115.
- 3'-UMP <=> Uridine. 3'-UMP + H2O <=> Uridine + Orthophosphate (R01877, EC 3.1.3.6). Catalysed by 2',3'-cyclic-nucleotide 2'-phosphodiesterase / 3'-nucleotidase: MNY66_13115; 5'/3'-nucleotidase: surE.
- Carbamate <=> Carbamoyl phosphate. ATP + Carbamate <=> ADP + Carbamoyl phosphate (R01395, EC 6.3.5.5). Catalysed by carbamoyl-phosphate synthase large subunit: carB; carbamoyl-phosphate synthase small subunit: carA.
- D-Allose 6-phosphate <=> D-Allulose 6-phosphate (R09030, EC 5.3.1.6). Catalysed by ribose 5-phosphate isomerase B: MNY66_09120.
- L-Selenocysteine <=> L-Alanine + Hydrogen selenide. L-Selenocysteine + Reduced acceptor <=> Hydrogen selenide + L-Alanine + Acceptor (R03599, EC 4.4.1.16). Catalysed by cysteine desulfurase / selenocysteine lyase: sufS (MNY66_07020).
- Hydrogen selenide <=> Selenophosphoric acid. ATP + Hydrogen selenide + H2O <=> AMP + Selenophosphoric acid + Orthophosphate (R03595, EC 2.7.9.3). Catalysed by selenide, water dikinase: selD (MNY66_08570).
- Selenophosphoric acid <=> L-Selenocysteinyl-tRNA(Sec). L-Seryl-tRNA(Sec) + Selenophosphoric acid <=> L-Selenocysteinyl-tRNA(Sec) + Orthophosphate (R08219, EC 2.9.1.1). Catalysed by L-seryl-tRNA(Ser) seleniumtransferase: selA (MNY66_15650).
- Linoleate <=> Phosphatidylcholine. Phosphatidylcholine + H2O <=> 1-Acyl-sn-glycero-3-phosphocholine + Linoleate (R07064, EC 3.1.1.4). Catalysed by phospholipase A1/A2: pldA.
- Glutaminyl-tRNA <=> L-Glutamine. ATP + L-Glutamine + tRNA(Gln) <=> AMP + Diphosphate + Glutaminyl-tRNA (R03652, EC 6.1.1.18). Catalysed by glutaminyl-tRNA synthetase: glnS (MNY66_03810).
- 2',3'-Cyclic CMP <=> 3'-CMP. 2',3'-Cyclic CMP + H2O <=> 3'-CMP (R03929, EC 3.1.4.16). Catalysed by 2',3'-cyclic-nucleotide 2'-phosphodiesterase / 3'-nucleotidase: MNY66_13115.
- 3'-CMP <=> Cytidine. 3'-CMP + H2O <=> Cytidine + Orthophosphate (R02370, EC 3.1.3.6). Catalysed by 2',3'-cyclic-nucleotide 2'-phosphodiesterase / 3'-nucleotidase: MNY66_13115; 5'/3'-nucleotidase: surE.
- 3-Hydroxyisovaleryl-CoA <=> 3-Methylcrotonyl-CoA. 3-Hydroxyisovaleryl-CoA <=> 3-Methylcrotonyl-CoA + H2O (R04137, EC 4.2.1.17). Catalysed by 3-hydroxyacyl-CoA dehydrogenase / enoyl-CoA hydratase / 3-hydroxybutyryl-CoA epimerase: fadJ; 3-hydroxyacyl-CoA dehydrogenase / enoyl-CoA hydratase / 3-hydroxybutyryl-CoA epimerase / enoyl-CoA isomerase: fadB.
- alpha-D-Galactosyl-(1->4)-beta-D-galactosyl-(1->4)-beta-D-glucosyl-(1<->1)-ceramide <=> Lactosylceramide. alpha-D-Galactosyl-(1->4)-beta-D-galactosyl-(1->4)-beta-D-glucosyl-(1<->1)-ceramide + H2O <=> D-Galactose + Lactosylceramide (R03618, EC 3.2.1.22). Catalysed by alpha-galactosidase: MNY66_10265.
- (2S,3S)-3-Hydroxy-2-methylbutanoyl-CoA <=> 2-Methylacetoacetyl-CoA. (2S,3S)-3-Hydroxy-2-methylbutanoyl-CoA + NAD+ <=> 2-Methylacetoacetyl-CoA + NADH + H+ (R04203, EC 1.1.1.35). Catalysed by 3-hydroxyacyl-CoA dehydrogenase / enoyl-CoA hydratase / 3-hydroxybutyryl-CoA epimerase: fadJ; 3-hydroxyacyl-CoA dehydrogenase / enoyl-CoA hydratase / 3-hydroxybutyryl-CoA epimerase / enoyl-CoA isomerase: fadB.
- (2S,3S)-3-Hydroxy-2-methylbutanoyl-CoA <=> 2-Methylbut-2-enoyl-CoA. (2S,3S)-3-Hydroxy-2-methylbutanoyl-CoA <=> 2-Methylbut-2-enoyl-CoA + H2O (R04204, EC 4.2.1.17). Catalysed by 3-hydroxyacyl-CoA dehydrogenase / enoyl-CoA hydratase / 3-hydroxybutyryl-CoA epimerase: fadJ; 3-hydroxyacyl-CoA dehydrogenase / enoyl-CoA hydratase / 3-hydroxybutyryl-CoA epimerase / enoyl-CoA isomerase: fadB.
- L-Selenocysteine <=> L-Selenocystathionine. O-Phosphorylhomoserine + L-Selenocysteine <=> L-Selenocystathionine + Orthophosphate (R04944, EC 2.5.1.48). Catalysed by cystathionine gamma-synthase: metB.
- L-Selenocystathionine <=> Selenohomocysteine. L-Selenocystathionine + H2O <=> Selenohomocysteine + Ammonia + Pyruvate (R04941, EC 4.4.1.13). Catalysed by cysteine-S-conjugate beta-lyase: metC.
- Selenohomocysteine <=> L-Selenomethionine. Selenohomocysteine + 5-Methyltetrahydropteroyltri-L-glutamate <=> L-Selenomethionine + Tetrahydropteroyltri-L-glutamate (R09365, EC 2.1.1.13, 2.1.1.14). Catalysed by 5-methyltetrahydrofolate--homocysteine methyltransferase: metH; 5-methyltetrahydropteroyltriglutamate--homocysteine methyltransferase: metE.
- L-Selenomethionine <=> Methaneselenol. L-Selenomethionine + H2O <=> Methaneselenol + Ammonia + 2-Oxobutanoate (R04770, EC 4.4.1.11). Catalysed by methionine-gamma-lyase: MNY66_02930.
- L-Selenomethionine <=> Selenomethionyl-tRNA(Met). ATP + L-Selenomethionine + tRNA(Met) <=> AMP + Diphosphate + Selenomethionyl-tRNA(Met) (R04773, EC 6.1.1.10). Catalysed by methionyl-tRNA synthetase: metG (MNY66_04245).
- L-Selenocysteine <=> L-Selenocystathionine. O-Succinyl-L-homoserine + L-Selenocysteine <=> L-Selenocystathionine + Succinate (R04946, EC 2.5.1.48). Catalysed by cystathionine gamma-synthase: metB.
- 2',3'-Cyclic GMP <=> Guanosine 3'-phosphate. 2',3'-Cyclic GMP + H2O <=> Guanosine 3'-phosphate (R05135, EC 3.1.4.16). Catalysed by 2',3'-cyclic-nucleotide 2'-phosphodiesterase / 3'-nucleotidase: MNY66_13115.
- Guanosine 3'-phosphate <=> Guanosine. Guanosine 3'-phosphate + H2O <=> Guanosine + Orthophosphate (R02148, EC 3.1.3.6). Catalysed by 2',3'-cyclic-nucleotide 2'-phosphodiesterase / 3'-nucleotidase: MNY66_13115; 5'/3'-nucleotidase: surE.
- trans-3-Chloroallyl aldehyde <=> trans-3-Chloro-2-propene-1-ol. trans-3-Chloro-2-propene-1-ol + NAD+ <=> trans-3-Chloroallyl aldehyde + NADH + H+ (R05233, EC 1.1.1.1). Catalysed by S-(hydroxymethyl)glutathione dehydrogenase / alcohol dehydrogenase: MNY66_13965, frmA; acetaldehyde dehydrogenase / alcohol dehydrogenase: adhE; alcohol dehydrogenase, propanol-preferring: adhP.
- cis-3-Chloroallyl aldehyde <=> cis-3-Chloro-2-propene-1-ol. cis-3-Chloro-2-propene-1-ol + NAD+ <=> cis-3-Chloroallyl aldehyde + NADH + H+ (R05234, EC 1.1.1.1). Catalysed by S-(hydroxymethyl)glutathione dehydrogenase / alcohol dehydrogenase: MNY66_13965, frmA; acetaldehyde dehydrogenase / alcohol dehydrogenase: adhE; alcohol dehydrogenase, propanol-preferring: adhP.
- D-Arabitol <=> D-Xylulose. D-Arabitol + NAD+ <=> D-Xylulose + NADH + H+ (R05604, EC 1.1.1.11). Catalysed by D-arabinitol 4-dehydrogenase: MNY66_06695.
- Reduced riboflavin <=> Riboflavin. Reduced riboflavin + NADP+ <=> Riboflavin + NADPH + H+ (R05707, EC 1.5.1.41). Catalysed by NAD(P)H-flavin reductase: fre.
- (R,R)-Tartaric acid <=> 2-Hydroxy-3-oxosuccinate. (R,R)-Tartaric acid + NAD+ <=> 2-Hydroxy-3-oxosuccinate + NADH + H+ (R06180, EC 1.1.1.93). Catalysed by tartrate dehydrogenase/decarboxylase / D-malate dehydrogenase: MNY66_13525.
- 15(S)-HPETE <=> Arachidonate. Arachidonate + Oxygen <=> 15(S)-HPETE (R01593, EC 1.13.11.33). Catalysed by arachidonate 15-lipoxygenase: MNY66_07540.
- (6Z,9Z,12Z)-Octadecatrienoic acid <=> Linoleate. Linoleate + 2 Reduced ferredoxin + Oxygen + 2 H+ <=> (6Z,9Z,12Z)-Octadecatrienoic acid + 2 Oxidized ferredoxin + 2 H2O (R07063, EC 1.14.19.46). Catalysed by sn-1 linoleoyl-lipid 6-desaturase: MNY66_10115.
- 1-(1-Alkenyl)-sn-glycero-3-phosphoethanolamine <=> O-1-Alk-1-enyl-2-acyl-sn-glycero-3-phosphoethanolamine. O-1-Alk-1-enyl-2-acyl-sn-glycero-3-phosphoethanolamine + H2O <=> 1-(1-Alkenyl)-sn-glycero-3-phosphoethanolamine + Carboxylate (R07379, EC 3.1.1.4). Catalysed by phospholipase A1/A2: pldA.
- (R)-Lipoate <=> Lipoyl-AMP. ATP + (R)-Lipoate <=> Diphosphate + Lipoyl-AMP (R07770, EC 6.3.1.20). Catalysed by lipoate---protein ligase: MNY66_06925.
- N-Acetyl-D-galactosamine <=> N-Acetyl-D-galactosamine 6-phosphate. N-Acetyl-D-galactosamine + Protein N(pi)-phospho-L-histidine <=> N-Acetyl-D-galactosamine 6-phosphate + Protein histidine (R08366, EC 2.7.1.-). Catalysed by N-acetylgalactosamine PTS system EIIA component: MNY66_01540, MNY66_11500; N-acetylgalactosamine PTS system EIIB component: MNY66_01555, MNY66_11515; N-acetylgalactosamine PTS system EIIC component: MNY66_01550, MNY66_11510; N-acetylgalactosamine PTS system EIID component: MNY66_01545, MNY66_11505.
- N-Acetyl-D-galactosamine 6-phosphate <=> D-Galactosamine 6-phosphate. N-Acetyl-D-galactosamine 6-phosphate + H2O <=> D-Galactosamine 6-phosphate + Acetate (R05168, EC 3.5.1.-). Catalysed by N-acetylgalactosamine-6-phosphate deacetylase: nagA (MNY66_11495).
- D-Galactosamine <=> D-Galactosamine 6-phosphate. D-Galactosamine + Protein N(pi)-phospho-L-histidine <=> D-Galactosamine 6-phosphate + Protein histidine (R08367, EC 2.7.1.-). Catalysed by N-acetylgalactosamine PTS system EIIA component: MNY66_01540, MNY66_11500.
- FADH2 <=> FAD. FADH2 + NAD+ <=> FAD + NADH + H+ (R09748, EC 1.5.1.36). Catalysed by flavin reductase (NADH): hpaC.
- Reduced riboflavin <=> Riboflavin. Reduced riboflavin + NAD+ <=> Riboflavin + NADH + H+ (R09750, EC 1.5.1.36, 1.5.1.41). Catalysed by flavin reductase (NADH): hpaC; NAD(P)H-flavin reductase: fre.
- L-Allothreonine <=> L-2-Amino-3-oxobutanoic acid. L-Allothreonine + NADP+ <=> L-2-Amino-3-oxobutanoic acid + NADPH + H+ (R10851, EC 1.1.1.381). Catalysed by 3-hydroxy acid dehydrogenase / malonic semialdehyde reductase: ydfG.
- (S)-2-Aminobutanoate <=> 2-Oxobutanoate. (S)-2-Aminobutanoate + 2-Oxoglutarate <=> 2-Oxobutanoate + L-Glutamate (R10991, EC 2.6.1.42). Catalysed by branched-chain amino acid aminotransferase: MNY66_14885.
- (S)-2-Aminobutanoate <=> gamma-L-Glutamyl-L-2-aminobutyrate. ATP + L-Glutamate + (S)-2-Aminobutanoate <=> ADP + Orthophosphate + gamma-L-Glutamyl-L-2-aminobutyrate (R10993, EC 6.3.2.2). Catalysed by glutamate---cysteine ligase: gshA.
- gamma-L-Glutamyl-L-2-aminobutyrate <=> Ophthalmate. ATP + gamma-L-Glutamyl-L-2-aminobutyrate + Glycine <=> ADP + Orthophosphate + Ophthalmate (R10994, EC 6.3.2.3). Catalysed by glutathione synthase: gshB.
- (R)-Lipoate <=> Enzyme N6-(lipoyl)lysine. ATP + (R)-Lipoate + [Lipoyl-carrier protein]-L-lysine <=> Protein N6-(lipoyl)lysine + AMP + Diphosphate (R11143, EC 6.3.1.20). Catalysed by lipoate---protein ligase: MNY66_06925.
- H. pylori KDO2-lipid IVA <=> Stearoyl-KDO2-lipid IVA. Octadecanoyl-[acyl-carrier protein] + H. pylori KDO2-lipid IVA <=> Stearoyl-KDO2-lipid IVA + Acyl-carrier protein (R12193, EC 2.3.1.-). Catalysed by Kdo2-lipid IVA lauroyltransferase/acyltransferase: MNY66_05695.
- Acyl-[acyl-carrier protein] <=> Acyl phosphate. Acyl-[acyl-carrier protein] + Orthophosphate <=> Acyl phosphate + Acyl-carrier protein (R12240, EC 2.3.1.274). Catalysed by phosphate acyltransferase: plsX (MNY66_09415).
- (R)-Lipoate <=> Lipoylprotein. ATP + (R)-Lipoate + Glycine cleavage system H <=> Lipoylprotein + AMP + Diphosphate (R12433, EC 6.3.1.20). Catalysed by lipoate---protein ligase: MNY66_06925.
- Dihydrolipoate <=> Dihydrolipoyl-AMP. ATP + Dihydrolipoate <=> Dihydrolipoyl-AMP + Diphosphate (R12434). Catalysed by lipoate---protein ligase: MNY66_06925.
- Acyl-[acyl-carrier protein] + Malonyl-[acyl-carrier protein] <=> 3-Oxoacyl-[acyl-carrier protein] + CO2 + Acyl-carrier protein (R02768, EC 2.3.1.179, 2.3.1.41). Catalysed by 3-oxoacyl-[acyl-carrier-protein] synthase I: fabB, MNY66_15810; 3-oxoacyl-[acyl-carrier-protein] synthase II: fabF, MNY66_15825.

Other genes on the map:
- cydX (MNY66_03885): cytochrome bd-I oxidase subunit CydX [K00424; EC 7.1.1.7]
- atpB (MNY66_00140): F0F1 ATP synthase subunit A [K02108]
- atpF (MNY66_00130): F0F1 ATP synthase subunit B [K02109]
- atpE (MNY66_00135): F0F1 ATP synthase subunit C [K02110]
- atpA (MNY66_00120): F0F1 ATP synthase subunit alpha [K02111; EC 7.1.2.2, 7.2.2.1]
- atpD (MNY66_00110): F0F1 ATP synthase subunit beta [K02112; EC 7.1.2.2, 7.2.2.1]
- atpH (MNY66_00125): F0F1 ATP synthase subunit delta [K02113]
- atpC (MNY66_00105): F0F1 ATP synthase subunit epsilon [K02114]
- atpG (MNY66_00115): F0F1 ATP synthase subunit gamma [K02115]
- MNY66_12960: cytochrome o ubiquinol oxidase subunit III [K02299]
- MNY66_12965: cytochrome o ubiquinol oxidase subunit IV [K02300]
- MNY66_03800: glucosamine-6-phosphate deaminase [K02564; EC 3.5.99.6]
- MNY66_16520: hypothetical protein [K02631; EC 4.4.1.31]
- rfaC (MNY66_15515): lipopolysaccharide heptosyltransferase RfaC [K02841; EC 2.4.99.23]
- rfaF (MNY66_15510): ADP-heptose--LPS heptosyltransferase RfaF [K02843; EC 2.4.99.24]
- MNY66_15560: glycosyltransferase family 4 protein [K02844; EC 2.4.1.-]
- MNY66_15570: O-antigen ligase family protein [K02847; EC 2.4.99.26]
- rfaP (MNY66_15555): lipopolysaccharide core heptose(I) kinase RfaP [K02848; EC 2.7.1.235]
- rfaQ (MNY66_15575): lipopolysaccharide core heptosyltransferase RfaQ [K02849; EC 2.4.99.25]
- MNY66_15625: lipopolysaccharide core biosynthesis protein [K02850; EC 2.7.1.-]
- MNY66_15545: lipopolysaccharide 1,2-glucosyltransferase [K03279; EC 2.4.1.58]
- ftsI (MNY66_11270): peptidoglycan glycosyltransferase FtsI [K03587; EC 3.4.16.4]
- mtgA (MNY66_02240): monofunctional biosynthetic peptidoglycan transglycosylase [K03814; EC 2.4.99.28]
- MNY66_09335: NAD(P)/FAD-dependent oxidoreductase [K03885; EC 1.6.5.9]
- mrcB (MNY66_12455): bifunctional glycosyl transferase/transpeptidase [K05365; EC 2.4.99.28, 3.4.16.4]
- mrcA (MNY66_00335): peptidoglycan glycosyltransferase/peptidoglycan DD-transpeptidase MrcA [K05366; EC 2.4.99.28, 3.4.16.4]
- pbpC (MNY66_10365): peptidoglycan glycosyltransferase PbpC [K05367; EC 2.4.99.28]
- mrdA (MNY66_03650): peptidoglycan DD-transpeptidase MrdA [K05515; EC 3.4.16.4]
- dacA (MNY66_03635): D-alanyl-D-alanine carboxypeptidase DacA [K07258; EC 3.4.16.4]
- MNY66_04350: serine hydrolase [K07258; EC 3.4.16.4]
- dacB (MNY66_14390): serine-type D-Ala-D-Ala carboxypeptidase [K07259; EC 3.4.16.4, 3.4.21.-]
- MNY66_14255: SCP2 domain-containing protein [K24843]

Modules complete in this genome:
- Lysine biosynthesis, DAP dehydrogenase pathway, aspartate => lysine (M00526)
- Valine/isoleucine biosynthesis, pyruvate => valine / 2-oxobutanoate => isoleucine (M00019)
- Serine biosynthesis, glycerate-3P => serine (M00020)
- Cysteine biosynthesis, serine => cysteine (M00021)
- Shikimate pathway, phosphoenolpyruvate + erythrose-4P => chorismate (M00022)
- Phenylalanine biosynthesis, chorismate => phenylpyruvate => phenylalanine (M00024)
- Tyrosine biosynthesis, chorismate => HPP => tyrosine (M00025)
- Riboflavin biosynthesis, plants and bacteria, GTP => riboflavin/FMN/FAD (M00125)
- Tetrahydrofolate biosynthesis, GTP => THF (M00126)
- Fumarate reductase, prokaryotes (M00150)
- C10-C20 isoprenoid biosynthesis, bacteria (M00364)
- Histidine biosynthesis, PRPP => histidine (M00026)
- Ornithine biosynthesis, glutamate => ornithine (M00028)
- Thiamine biosynthesis, prokaryotes, AIR (+ DXP/tyrosine) => TMP/TPP (M00127)
- De novo purine biosynthesis, PRPP + glutamine => IMP (M00048)
- Adenine ribonucleotide biosynthesis, IMP => ADP,ATP (M00049)
- Guanine ribonucleotide biosynthesis, IMP => GDP,GTP (M00050)
- De novo pyrimidine biosynthesis, glutamine (+ PRPP) => UMP (M00051)
- Pyrimidine ribonucleotide biosynthesis, UMP => UDP/UTP,CDP/CTP (M00052)
- Deoxyribonucleotide biosynthesis, ADP/GDP/CDP/UDP => dATP/dGTP/dCTP/dUTP (M00053)
- beta-Oxidation, acyl-CoA synthesis (M00086)
- KDO2-lipid A biosynthesis, Raetz pathway, LpxL-LpxM type (M00060)
- CMP-KDO biosynthesis, ribulose-5P => CMP-KDO (M00063)
- ADP-LDmanHep biosynthesis, sedoheptulose-7P => ADP-LDmanHep (M00064)
- Cytochrome bd ubiquinol oxidase (M00153)
- NADH:quinone oxidoreductase, prokaryotes (M00144)
- Succinate dehydrogenase, prokaryotes (M00149)
- Citrate cycle, first carbon oxidation, oxaloacetate => 2-oxoglutarate (M00010)
- Citrate cycle, second carbon oxidation, 2-oxoglutarate => oxaloacetate (M00011)
- Glyoxylate cycle (M00012)
- Glycolysis, core module involving three-carbon compounds (M00002)
- Gluconeogenesis, oxaloacetate => fructose-6P (M00003)
- Pentose phosphate pathway (Pentose phosphate cycle) (M00004)
- PRPP biosynthesis, ribose-5P => PRPP (M00005)
- Pentose phosphate pathway, oxidative phase, glucose-6P => ribulose-5P (M00006)
- Glycolysis (Embden-Meyerhof pathway), glucose => pyruvate (M00001)
- NAD biosynthesis, aspartate => quinolinate => NAD (M00115)
- Menaquinone biosynthesis, chorismate (+ polyprenyl-PP) => menaquinol (M00116)
- Ubiquinone biosynthesis, prokaryotes, chorismate (+ polyprenyl-PP) => ubiquinol (M00117)
- Glutathione biosynthesis, glutamate => glutathione (M00118)
- Pantothenate biosynthesis, valine/L-aspartate => pantothenate (M00119)
- Pentose phosphate pathway, non-oxidative phase, fructose-6P => ribose-5P (M00007)
- Entner-Doudoroff pathway, glucose-6P => glyceraldehyde-3P + pyruvate (M00008)
- Citrate cycle (TCA cycle, Krebs cycle) (M00009)
- Proline biosynthesis, glutamate => proline (M00015)
- Lysine biosynthesis, succinyl-DAP pathway, aspartate => lysine (M00016)
- Methionine biosynthesis, aspartate => homoserine => methionine (M00017)
- Threonine biosynthesis, aspartate => homoserine => threonine (M00018)
- Coenzyme A biosynthesis, pantothenate => CoA (M00120)
- Heme biosynthesis, plants and bacteria, glutamate => heme (M00121)
- Biotin biosynthesis, pimeloyl-ACP/CoA => biotin (M00123)
- Pyridoxal phosphate biosynthesis, erythrose-4P => pyridoxal-P (M00124)
- C5 isoprenoid biosynthesis, non-mevalonate pathway (M00096)
- Assimilatory sulfate reduction, sulfate => H2S (M00176)
- Homoprotocatechuate degradation, homoprotocatechuate => 2-oxohept-3-enedioate (M00533)
- UDP-Glc biosynthesis, Glc => UDP-Glc (M00549)
- Betaine biosynthesis, choline => betaine (M00555)
- Glycine cleavage system (M00621)
- Galactose degradation, Leloir pathway, galactose => alpha-D-glucose-1P (M00632)
- Und-P-alpha-L-Ara4N biosynthesis, UDP-Glc => UDP-L-Ara4FN => Und-P-alpha-L-Ara4N (M00761)
- Cytochrome o ubiquinol oxidase (M00417)
- UDP-Gal biosynthesis, Gal => UDP-Gal (M00554)
- Dissimilatory nitrate reduction, nitrate => ammonia (M00530)
- Isoleucine biosynthesis, threonine => 2-oxobutanoate => isoleucine (M00570)
- Pimeloyl-ACP biosynthesis, BioC-BioH pathway, malonyl-ACP => pimeloyl-ACP (M00572)
- F-type ATPase, prokaryotes and chloroplasts (M00157)
- Phosphate acetyltransferase-acetate kinase pathway, acetyl-CoA => acetate (M00579)
- Leucine biosynthesis, 2-oxoisovalerate => 2-oxoisocaproate (M00432)
- Fatty acid biosynthesis, initiation (M00082)
- Fatty acid biosynthesis, elongation (M00083)
- CAM (Crassulacean acid metabolism), dark (M00168)
- Pyruvate oxidation, pyruvate => acetyl-CoA (M00307)
- beta-Oxidation (M00087)
- Phosphatidylethanolamine (PE) biosynthesis, PA => PS => PE (M00093)
- Arginine biosynthesis, ornithine => arginine (M00844)
- Siroheme biosynthesis, glutamyl-tRNA => siroheme (M00846)
- Lipoic acid biosynthesis, plants and bacteria, octanoyl-ACP => dihydrolipoyl-E2/H (M00881)
- Molybdenum cofactor biosynthesis, GTP => molybdenum cofactor (M00880)
- Pyrimidine deoxyribonucleotide biosynthesis, UDP => dTTP (M00938)
- Proline degradation, proline => glutamate (M00970)
- UDP-GlcNAc biosynthesis, prokaryotes, Fru-6P => UDP-GlcNAc (M00909)
- Ubiquinone biosynthesis, O2-independent, prokaryotes, chorismate (+ polyprenyl-PP) => ubiquinol (M00989)
- UDP-MurNAc biosynthesis, Fru-6P => UDP-MurNAc (M00995)
- PreQ1 biosynthesis, GTP => 7-Aminomethyl-7-deazaguanine (M00988)
- UDP-GlcA/GalA biosynthesis, UDP-Glc => UDP-GlcA => UDP-GalA (M00999)
- UDP-ManNAcA biosynthesis, UDP-GlcNAc => UDP-ManNAcA (M01014)
- dTDP-D-Fuc4NAc biosynthesis, Glc-1P => dTDP-D-Fuc4NAc (M01025)
- Methylcitrate cycle (M00982)
- GDP-Man biosynthesis, Fru-6P => GDP-Man (M01000)
